Path2Models BMID000000141782: Tropane, piperidine and pyridine alkaloid biosynthesis
Organism: Methanoculleus marisnigri (strain ATCC 35101 / DSM 1498 / JR1)
3 reactions and 6 genes.
The model assigns no subsystems; reactions are grouped by the KEGG pathway of their KEGG reaction, so a group may be only a fragment of its pathway. Arrows are two-way because the pipeline did not curate directions.

reaction | equation | compartment | EC | gene rule | PMID
MNXR3346_i: L-lysine carboxy-lyase (cadaverine-forming) | H(+) + L-lysinium(1+) ⇌ CO(2) + cadaverine | intracellular | 4.1.1.18 | MEMAR_RS06240 or MetaCyc_GH7L_1294_MONOMER | -
MNXR32168_i: L-Phenylalanine:2-oxoglutarate aminotransferase | 2-oxoglutarate + L-phenylalanine ⇌ keto-phenylpyruvate + L-glutamate | intracellular | 2.6.1.1, 2.6.1.24, 2.6.1.42, 2.6.1.5, 2.6.1.57, 2.6.1.58, 2.6.1.60, 2.6.1.7, 2.6.1.9 | hisC or MEMAR_RS00290 or MEMAR_RS07370 or MetaCyc_GH7L_59_MONOMER | -
MNXR8072_i: L-phenylalanine:pyruvate aminotransferase | pyruvate + L-phenylalanine ⇌ keto-phenylpyruvate + L-alanine zwitterion | intracellular | 2.6.1.58 | MEMAR_RS00290 or MEMAR_RS07370 or hisC | -